Latilactobacillus_curvatus_ELA214061__testmultiplegenomes.RAST.fbamodel (TheMEMOLab/SalmonMicrobialGenomeAtlas_SMGA): Ubiquinone and other terpenoid-quinone biosynthesis
Organism: Latilactobacillus curvatus
11 reactions and 1 gene.
The model file names no subsystems; reactions are grouped by the subsystem or pathway that their identifiers have in BiGG, VMH, KEGG or MetaCyc, so a group may be only a fragment of its pathway.

1. L-Tyrosine:2-oxoglutarate aminotransferase, EC 2.6.1.1, 2.6.1.5, 2.6.1.57
   2-Oxoglutarate + L-Tyrosine <-> L-Glutamate + p-hydroxyphenylpyruvate  (cytosol_0)
   Genes: Latilactobacillus_curvatus_ELA214061__testmultiplegenomes.RAST.CDS.556

2. all trans octaprenyl diphosphate 4 hydroxybenzoate 3 octaprenyltransferase, EC 2.5.1.-, 2.5.1.39
   4-Hydroxybenzoate + Farnesylfarnesylgeraniol -> 3-Octaprenyl-4-hydroxybenzoate + H+ + PPi  (cytosol_0)
   Genes: unknown gene

3. 3 octaprenyl 4 hydroxybenzoate carboxy lyase, EC 4.1.1.-
   3-Octaprenyl-4-hydroxybenzoate + H+ -> 2-Octaprenylphenol + CO2  (cytosol_0)
   Genes: unknown gene

4. S adenosyl L methionine 3 all trans octaprenylbenzene 1 2 diol 2 O methyltransferase, EC 2.1.1.222
   S-Adenosyl-L-methionine + 2-Octaprenyl-6-hydroxyphenol -> S-Adenosyl-homocysteine + 2-Octaprenyl-6-methoxyphenol + H+  (cytosol_0)
   Genes: unknown gene

5. rxn03396, EC 1.14.13.-
   NADPH + 2-Octaprenyl-6-methoxyphenol + O2 -> H+ + 2-Octaprenyl-6-methoxy-1,4-benzoquinone + NADP + H2O  (cytosol_0)
   Genes: unknown gene

6. rxn03397_c0, EC 2.1.1.201
   2-Octaprenyl-6-methoxy-1,4-benzoquinone + S-Adenosyl-L-methionine -> S-Adenosyl-homocysteine + H+ + 2-Octaprenyl-3-methyl-6-methoxy-1,4-benzoquinone  (cytosol_0)
   Genes: unknown gene

7. 2 Octaprenyl 3 methyl 6 methoxy 1 4 benzoquinone NADPH2 oxygen oxidoreductase, EC 1.14.13.-
   2-Octaprenyl-3-methyl-6-methoxy-1,4-benzoquinone + NADPH + H+ + O2 -> 2-Octaprenyl-3-methyl-5-hydroxy-6-methoxy-1,4-benzoquinone + H2O + NADP  (cytosol_0)
   Genes: unknown gene

8. 3-demethylubiquinone-9 3-o-methyltransferase, EC 2.1.1.64
   2-Octaprenyl-3-methyl-5-hydroxy-6-methoxy-1,4-benzoquinone + S-Adenosyl-L-methionine -> S-Adenosyl-homocysteine + H+ + Ubiquinone-8  (cytosol_0)
   Genes: unknown gene

9. 1R 6R 6 hydroxy 2 succinylcyclohexa 2 4 diene 1 carboxylate hydrolyase 2 succinylbenzoate forming, EC 4.2.1.113
   SHCHC -> Succinylbenzoate + H2O  (cytosol_0)
   Genes: unknown gene

10. O-Succinylbenzoate:CoA ligase (AMP-forming), EC 6.2.1.26
   CoA + Succinylbenzoate + ATP -> AMP + H+ + PPi + Succinylbenzoyl-CoA  (cytosol_0)
   Genes: unknown gene

11. Chorismate hydroxymutase, EC 5.4.4.2, 5.4.99.6
   Chorismate -> Isochorismate  (cytosol_0)
   Genes: unknown gene